Pathway: D-Amino acid metabolism - Halomonas sp. GFAJ-1
KEGG pathway hag00470
Organism: Halomonas sp. GFAJ-1 (Prokaryotes > Bacteria > other Gammaproteobacteria > Halomonas)
Projected from a reference pathway through KEGG orthologs, so not all of it need apply to this organism.
Class: Metabolism > Metabolism of other amino acids

## Reactions
L-Arginine <=> D-Arginine (R00567, EC 5.1.1.10). Catalysed by amino-acid racemase: BB497_08245; amino-acid racemase: BB497_10075.
L-Alanine <=> D-Alanine (R00401, EC 5.1.1.1). Catalysed by alanine racemase: BB497_16295.
D-Alanine => D-Alanyl-D-alanine. ATP + 2 D-Alanine <=> ADP + Orthophosphate + D-Alanyl-D-alanine (R01150, EC 6.3.2.4). Catalysed by D-alanine-D-alanine ligase: BB497_10695.
L-Glutamine <=> D-Glutamine (R00579, EC 5.1.1.10). Catalysed by amino-acid racemase: BB497_08245; amino-acid racemase: BB497_10075.
D-Glutamine => D-Glutamate. D-Glutamine + H2O <=> D-Glutamate + Ammonia (R01579, EC 3.5.1.2). Catalysed by glutaminase: BB497_14055.
D-Glutamate => UDP-N-acetylmuramoyl-L-alanyl-D-glutamate. ATP + UDP-N-acetylmuramoyl-L-alanine + D-Glutamate <=> ADP + Orthophosphate + UDP-N-acetylmuramoyl-L-alanyl-D-glutamate (R02783, EC 6.3.2.9). Catalysed by UDP-N-acetylmuramoylalanine--D-glutamate ligase: BB497_10675.
L-Glutamate <=> D-Glutamate (R00260, EC 5.1.1.3). Catalysed by glutamate racemase: BB497_08730.
L-Serine <=> D-Serine (R00589, EC 5.1.1.10). Catalysed by amino-acid racemase: BB497_08245; amino-acid racemase: BB497_10075.
L-Ornithine <=> D-Ornithine (R00672, EC 5.1.1.10). Catalysed by amino-acid racemase: BB497_08245; amino-acid racemase: BB497_10075.
D-Phenylalanine => Phenylpyruvate. D-Phenylalanine + H2O + Quinone <=> Phenylpyruvate + Ammonia + Hydroquinone (R01374, EC 1.4.5.1). Catalysed by D-amino-acid dehydrogenase: BB497_05675.
L-Cysteine <=> D-Cysteine (R00903, EC 5.1.1.10). Catalysed by amino-acid racemase: BB497_08245; amino-acid racemase: BB497_10075.
LL-2,6-Diaminoheptanedioate <=> meso-2,6-Diaminoheptanedioate (R02735, EC 5.1.1.7). Catalysed by diaminopimelate epimerase: BB497_04455.
meso-2,6-Diaminoheptanedioate => L-Lysine. meso-2,6-Diaminoheptanedioate <=> L-Lysine + CO2 (R00451, EC 4.1.1.20). Catalysed by diaminopimelate decarboxylase: BB497_04450.
L-Lysine <=> D-Lysine (R00460, EC 5.1.1.10). Catalysed by amino-acid racemase: BB497_08245; amino-acid racemase: BB497_10075.
